A KEGG organism pathway
Organism: Janthinobacterium sp. 1_2014MBL_MicDiv (Prokaryotes > Bacteria > Betaproteobacteria > Janthinobacterium)
The steps and any description are KEGG's general ones. This genome's genes are matched to them by orthology.

## Reaction sequence 1
(1) Carbamoyl phosphate + L-Ornithine => L-Citrulline. Carbamoyl phosphate + L-Ornithine <=> Orthophosphate + L-Citrulline (R01398, EC 2.1.3.3). Catalysed by ornithine carbamoyltransferase: YQ44_19265.
(2) L-Citrulline + L-Aspartate => N-(L-Arginino)succinate. ATP + L-Citrulline + L-Aspartate <=> AMP + Diphosphate + N-(L-Arginino)succinate (R01954, EC 6.3.4.5). Catalysed by argininosuccinate synthase: YQ44_19270.
(3) N-(L-Arginino)succinate => L-Arginine + Fumarate. N-(L-Arginino)succinate <=> Fumarate + L-Arginine (R01086, EC 4.3.2.1). Catalysed by argininosuccinate lyase: YQ44_02050.

## Reaction sequence 2 (genes listed for only part of it)
(1) Ammonia => L-Glutamine. ATP + L-Glutamate + Ammonia <=> ADP + Orthophosphate + L-Glutamine (R00253, EC 6.3.1.2). Catalysed by glutamine synthetase: YQ44_01220.
(2) L-Glutamine => Carbamoyl phosphate. 2 ATP + L-Glutamine + HCO3- + H2O <=> 2 ADP + Orthophosphate + L-Glutamate + Carbamoyl phosphate (R00575, EC 6.3.5.5). Catalysed by carbamoyl-phosphate synthase large subunit: carB (YQ44_15905); carbamoyl-phosphate synthase small subunit: YQ44_15910.
(3) Carbamoyl phosphate => L-Citrulline. Reaction R01398 (YQ44_19265), as in step 1 of reaction sequence 1.
(4) L-Citrulline => N-(L-Arginino)succinate. Reaction R01954 (YQ44_19270), as in step 2 of reaction sequence 1.
(5) N-(L-Arginino)succinate => L-Arginine. Reaction R01086 (YQ44_02050), as in step 3 of reaction sequence 1.
(6) L-Arginine => CO2 + Ammonia. Reaction R13308. No gene is listed for this step.

## Reaction sequence 3 (genes listed for only part of it)
(1) L-Glutamate => N-Acetyl-L-glutamate. Acetyl-CoA + L-Glutamate <=> CoA + N-Acetyl-L-glutamate (R00259, EC 2.3.1.1). Catalysed by glutamate N-acetyltransferase / amino-acid N-acetyltransferase: argJ (YQ44_22450); amino-acid N-acetyltransferase: YQ44_05055.
(2) N-Acetyl-L-glutamate => N-Acetyl-L-glutamate 5-phosphate. ATP + N-Acetyl-L-glutamate <=> ADP + N-Acetyl-L-glutamate 5-phosphate (R02649, EC 2.7.2.8). Catalysed by acetylglutamate kinase: YQ44_26255.
(3) N-Acetyl-L-glutamate 5-phosphate => N-Acetyl-L-glutamate 5-semialdehyde. N-Acetyl-L-glutamate 5-semialdehyde + Orthophosphate + NADP+ <=> N-Acetyl-L-glutamate 5-phosphate + NADPH + H+ (R03443, EC 1.2.1.38). Catalysed by N-acetyl-gamma-glutamyl-phosphate reductase: YQ44_23235.
(4) N-Acetyl-L-glutamate 5-semialdehyde => N-Acetylornithine. Reaction R02283. No gene is listed for this step.
(5) N-Acetylornithine <=> L-Ornithine. N-Acetylornithine + L-Glutamate <=> L-Ornithine + N-Acetyl-L-glutamate (R02282, EC 2.3.1.35). Catalysed by glutamate N-acetyltransferase / amino-acid N-acetyltransferase: argJ.

## Further reactions
* L-Glutamate <=> Ammonia. L-Glutamate + NAD+ + H2O <=> 2-Oxoglutarate + Ammonia + NADH + H+ (R00243, EC 1.4.1.2, 1.4.1.3). Catalysed by glutamate dehydrogenase (NAD(P)+): YQ44_01020; glutamate dehydrogenase: YQ44_00445.
* L-Glutamate <=> Ammonia. L-Glutamate + NADP+ + H2O <=> 2-Oxoglutarate + Ammonia + NADPH + H+ (R00248, EC 1.4.1.3, 1.4.1.4). Catalysed by glutamate dehydrogenase (NAD(P)+): YQ44_01020; glutamate dehydrogenase (NADP+): YQ44_23870.
* L-Glutamine => Ammonia. L-Glutamine + H2O <=> L-Glutamate + Ammonia (R00256, EC 6.3.5.5). Catalysed by carbamoyl-phosphate synthase large subunit: carB; carbamoyl-phosphate synthase small subunit: YQ44_15910.
* Urea => Ammonia + HCO3-. Urea + 2 H2O <=> HCO3- + 2 Ammonia (R13420, EC 3.5.1.5). Catalysed by urease subunit alpha: ureC (YQ44_08860); urease subunit beta: ureB (YQ44_08855); urease subunit gamma: ureA (YQ44_08850).
* 2-Oxoglutarate => L-Glutamate. L-Alanine + 2-Oxoglutarate <=> Pyruvate + L-Glutamate (R00258, EC 2.6.1.2). Catalysed by alanine-synthesizing transaminase: YQ44_05820.

Name of this pathway: Arginine biosynthesis - Janthinobacterium sp. 1_2014MBL_MicDiv
KEGG pathway jaz00220
Class: Metabolism > Amino acid metabolism

## Modules complete in this genome
* Arginine biosynthesis, ornithine => arginine (M00844)
